Carbon metabolism - Methylocystis sp. SB2
KEGG pathway mesz01200
Organism: Methylocystis sp. SB2 (Prokaryotes > Bacteria > Alphaproteobacteria > Methylocystis)
Projected from a reference pathway through KEGG orthologs, so not all of it need apply to this organism.
Only part of this genome's gene assignments is listed here.
Class: Pathway map

Formaldehyde assimilation, serine pathway (module M00346, complete in this genome)
(1) Glycine => L-Serine. Reaction R00945.
(2) L-Serine => Hydroxypyruvate. Reaction R00588.
(3) Hydroxypyruvate => D-Glycerate. D-Glycerate + NAD+ <=> Hydroxypyruvate + NADH + H+ (R01388, EC 1.1.1.29). Catalysed by glycerate dehydrogenase: LNB28_12725.
(4) D-Glycerate => 2-Phospho-D-glycerate. Reaction R08572.
(5) 2-Phospho-D-glycerate <=> Phosphoenolpyruvate. 2-Phospho-D-glycerate <=> Phosphoenolpyruvate + H2O (R00658, EC 4.2.1.11). Catalysed by enolase 1/2/3: eno (LNB28_05055).
(6) Phosphoenolpyruvate => Oxaloacetate. Orthophosphate + Oxaloacetate <=> H2O + Phosphoenolpyruvate + CO2 (R00345, EC 4.1.1.31). Catalysed by phosphoenolpyruvate carboxylase: LNB28_12750.
(7) Oxaloacetate <=> (S)-Malate. (S)-Malate + NAD+ <=> Oxaloacetate + NADH + H+ (R00342, EC 1.1.1.37). Catalysed by malate dehydrogenase: mdh (LNB28_06555).
(8) (S)-Malate => L-Malyl-CoA. ATP + (S)-Malate + CoA <=> ADP + Orthophosphate + L-Malyl-CoA (R01256, EC 6.2.1.9). Catalysed by malate-CoA ligase subunit alpha: sucD (LNB28_12745).
(9) L-Malyl-CoA <=> Glyoxylate. L-Malyl-CoA <=> Acetyl-CoA + Glyoxylate (R00473, EC 4.1.3.24). Catalysed by malyl-CoA/(S)-citramalyl-CoA lyase: LNB28_12755.
(10) Glyoxylate => Glycine. Reaction R00588.

Glycolysis, core module involving three-carbon compounds (module M00002, complete in this genome)
(1) Glycerone phosphate <=> D-Glyceraldehyde 3-phosphate. D-Glyceraldehyde 3-phosphate <=> Glycerone phosphate (R01015, EC 5.3.1.1). Catalysed by triosephosphate isomerase (TIM): tpiA (LNB28_16385).
(2) D-Glyceraldehyde 3-phosphate <=> 3-Phospho-D-glyceroyl phosphate. D-Glyceraldehyde 3-phosphate + Orthophosphate + NAD+ <=> 3-Phospho-D-glyceroyl phosphate + NADH + H+ (R01061, EC 1.2.1.12). Catalysed by glyceraldehyde 3-phosphate dehydrogenase (phosphorylating): gap (LNB28_10600).
(3) 3-Phospho-D-glyceroyl phosphate <=> 3-Phospho-D-glycerate. Reaction R01512.
(4) 3-Phospho-D-glycerate <=> 2-Phospho-D-glycerate. 2-Phospho-D-glycerate <=> 3-Phospho-D-glycerate (R01518, EC 5.4.2.11). Catalysed by 2,3-bisphosphoglycerate-dependent phosphoglycerate mutase: LNB28_01285.
(5) 2-Phospho-D-glycerate <=> Phosphoenolpyruvate. Reaction R00658 (eno), as in step 5 of module M00346.
(6) Phosphoenolpyruvate => Pyruvate. ATP + Pyruvate <=> ADP + Phosphoenolpyruvate (R00200, EC 2.7.1.40). Catalysed by pyruvate kinase: pyk (LNB28_16635).

Citrate cycle, second carbon oxidation, 2-oxoglutarate => oxaloacetate (module M00011, complete in this genome)
(1) 2-Oxoglutarate + Enzyme N6-(lipoyl)lysine => [Dihydrolipoyllysine-residue succinyltransferase] S-succinyldihydrolipoyllysine. Reaction R00621 then R03316 or R01700.
(2) [Dihydrolipoyllysine-residue succinyltransferase] S-succinyldihydrolipoyllysine => Succinyl-CoA + Enzyme N6-(dihydrolipoyl)lysine. Succinyl-CoA + Enzyme N6-(dihydrolipoyl)lysine <=> CoA + [Dihydrolipoyllysine-residue succinyltransferase] S-succinyldihydrolipoyllysine (R02570, EC 2.3.1.61). Catalysed by 2-oxoglutarate dehydrogenase E2 component (dihydrolipoamide succinyltransferase): odhB (LNB28_09340).
(3) Enzyme N6-(dihydrolipoyl)lysine => Enzyme N6-(lipoyl)lysine. Enzyme N6-(dihydrolipoyl)lysine + NAD+ <=> Enzyme N6-(lipoyl)lysine + NADH + H+ (R07618, EC 1.8.1.4). Catalysed by dihydrolipoyl dehydrogenase: lpdA (LNB28_04970), lpdA (LNB28_14115).
(4) Succinyl-CoA <=> Succinate. ATP + Succinate + CoA <=> ADP + Orthophosphate + Succinyl-CoA (R00405, EC 6.2.1.5). Catalysed by succinyl-CoA synthetase alpha subunit: sucD (LNB28_09330); succinyl-CoA synthetase beta subunit: sucC (LNB28_05960).
(5) Succinate <=> Fumarate. Quinone + Succinate <=> Hydroquinone + Fumarate (R02164, EC 1.3.5.1). Catalysed by succinate dehydrogenase flavoprotein subunit: sdhA (LNB28_03890); succinate dehydrogenase cytochrome b subunit: sdhC (LNB28_03900); succinate dehydrogenase membrane anchor subunit: sdhD (LNB28_03895).
(6) Fumarate <=> (S)-Malate. (S)-Malate <=> Fumarate + H2O (R01082, EC 4.2.1.2). Catalysed by fumarate hydratase, class II: fumC (LNB28_10270).
(7) (S)-Malate <=> Oxaloacetate. Reaction R00342 (mdh), as in step 7 of module M00346.

Serine biosynthesis, glycerate-3P => serine (module M00020, complete in this genome)
(1) 3-Phospho-D-glycerate => 3-Phosphonooxypyruvate. 3-Phospho-D-glycerate + NAD+ <=> 3-Phosphonooxypyruvate + NADH + H+ (R01513, EC 1.1.1.95). Catalysed by D-3-phosphoglycerate dehydrogenase / 2-oxoglutarate reductase: serA (LNB28_11490).
(2) 3-Phosphonooxypyruvate => O-Phospho-L-serine. O-Phospho-L-serine + 2-Oxoglutarate <=> 3-Phosphonooxypyruvate + L-Glutamate (R04173, EC 2.6.1.52). Catalysed by phosphoserine aminotransferase: LNB28_11505.
(3) O-Phospho-L-serine => L-Serine. O-Phospho-L-serine + H2O <=> L-Serine + Orthophosphate (R00582, EC 3.1.3.3). Catalysed by phosphoserine phosphatase: serB (LNB28_01725).

Cysteine biosynthesis, serine => cysteine (module M00021, complete in this genome)
(1) L-Serine => O-Acetyl-L-serine. L-Serine + Acetyl-CoA <=> O-Acetyl-L-serine + CoA (R00586, EC 2.3.1.30). Catalysed by serine O-acetyltransferase: LNB28_06015, cysE (LNB28_08255), LNB28_12440.
(2) O-Acetyl-L-serine + Hydrogen sulfide => L-Cysteine. O-Acetyl-L-serine + Hydrogen sulfide <=> L-Cysteine + Acetate (R00897, EC 2.5.1.47). Catalysed by cysteine synthase: cysK (LNB28_01550), cysK (LNB28_12315).

Reductive pentose phosphate cycle (Calvin cycle) (module M00165, partly present)
(1) CO2 + D-Ribulose 1,5-bisphosphate => 3-Phospho-D-glycerate. Reaction R00024.
(2) 3-Phospho-D-glycerate <=> 3-Phospho-D-glyceroyl phosphate. Reaction R01512.
(3) 3-Phospho-D-glyceroyl phosphate <=> D-Glyceraldehyde 3-phosphate. Reaction R01061 (gap), as in step 2 of module M00002.
(4) D-Glyceraldehyde 3-phosphate <=> Glycerone phosphate. Reaction R01015 (tpiA), as in step 1 of module M00002.
(5) D-Glyceraldehyde 3-phosphate + Glycerone phosphate <=> D-Fructose 1,6-bisphosphate. D-Fructose 1,6-bisphosphate <=> Glycerone phosphate + D-Glyceraldehyde 3-phosphate (R01068, EC 4.1.2.13). Catalysed by fructose-bisphosphate aldolase, class II: fba (LNB28_07745).
(6) D-Fructose 1,6-bisphosphate => D-Fructose 6-phosphate. D-Fructose 1,6-bisphosphate + H2O <=> D-Fructose 6-phosphate + Orthophosphate (R00762, EC 3.1.3.11). Catalysed by fructose-1,6-bisphosphatase II / sedoheptulose-1,7-bisphosphatase: glpX (LNB28_00560).
(7) D-Fructose 6-phosphate + D-Glyceraldehyde 3-phosphate <=> D-Erythrose 4-phosphate + D-Xylulose 5-phosphate (R01067, EC 2.2.1.1). Catalysed by transketolase: tkt (LNB28_07750).
(8) D-Erythrose 4-phosphate + Glycerone phosphate => Sedoheptulose 1,7-bisphosphate. Sedoheptulose 1,7-bisphosphate <=> Glycerone phosphate + D-Erythrose 4-phosphate (R01829, EC 4.1.2.13). Catalysed by fructose-bisphosphate aldolase, class II: fba.
(9) From the product of step 7: D-Erythrose 4-phosphate + D-Fructose 6-phosphate <=> Sedoheptulose 7-phosphate + D-Glyceraldehyde 3-phosphate. Reaction R08575.
(10) From the product of step 8: Sedoheptulose 1,7-bisphosphate => Sedoheptulose 7-phosphate. Sedoheptulose 1,7-bisphosphate + H2O <=> Sedoheptulose 7-phosphate + Orthophosphate (R01845, EC 3.1.3.11, 3.1.3.37). Catalysed by fructose-1,6-bisphosphatase II / sedoheptulose-1,7-bisphosphatase: glpX.
(11) Sedoheptulose 7-phosphate + D-Glyceraldehyde 3-phosphate <=> D-Ribose 5-phosphate + D-Xylulose 5-phosphate (R01641, EC 2.2.1.1). Catalysed by transketolase: tkt.
(12) D-Ribose 5-phosphate <=> D-Ribulose 5-phosphate (R01056, EC 5.3.1.6). Catalysed by ribose 5-phosphate isomerase A: rpiA (LNB28_12625).
(13) From the product of step 11: D-Xylulose 5-phosphate <=> D-Ribulose 5-phosphate. D-Ribulose 5-phosphate <=> D-Xylulose 5-phosphate (R01529, EC 5.1.3.1). Catalysed by ribulose-phosphate 3-epimerase: rpe (LNB28_07740).
(14) D-Ribulose 5-phosphate => D-Ribulose 1,5-bisphosphate. Reaction R01523.

Glycine cleavage system (module M00621, partly present)
(1) Glycine + Lipoylprotein <=> [Protein]-S8-aminomethyldihydrolipoyllysine + CO2 (R03425, EC 1.4.4.2). Catalysed by glycine cleavage system P protein (glycine dehydrogenase) subunit 1: gcvPA (LNB28_09565).
(2) [Protein]-S8-aminomethyldihydrolipoyllysine + Tetrahydrofolate <=> Dihydrolipoylprotein + 5,10-Methylenetetrahydrofolate + Ammonia (R04125, EC 2.1.2.10). Catalysed by glycine cleavage system T protein (aminomethyltransferase): gcvT (LNB28_09555).
(3) Dihydrolipoylprotein => Lipoylprotein. Dihydrolipoylprotein + NAD+ <=> Lipoylprotein + NADH + H+ (R03815, EC 1.8.1.4). Catalysed by dihydrolipoyl dehydrogenase: lpdA.
(4) From the substrate of step 2: Glycine + Tetrahydrofolate => Ammonia + 5,10-Methylenetetrahydrofolate. Glycine + Tetrahydrofolate + NAD+ <=> 5,10-Methylenetetrahydrofolate + Ammonia + CO2 + NADH + H+ (R01221, EC 1.4.1.27). Catalysed by glycine cleavage system P protein (glycine dehydrogenase) subunit 1: gcvPA; dihydrolipoyl dehydrogenase: lpdA; glycine cleavage system T protein (aminomethyltransferase): gcvT; glycine cleavage system H protein: gcvH (LNB28_09560).

Further reactions
Acetyl-CoA => Malonyl-CoA. ATP + Acetyl-CoA + HCO3- <=> ADP + Orthophosphate + Malonyl-CoA (R00742, EC 6.4.1.2). Catalysed by acetyl-CoA carboxylase, biotin carboxylase subunit: accC (LNB28_03630); acetyl-CoA carboxylase carboxyl transferase subunit alpha: LNB28_04445; acetyl-CoA carboxylase carboxyl transferase subunit beta: accD (LNB28_13710); acetyl-CoA carboxylase biotin carboxyl carrier protein: accB (LNB28_03625).
(S)-Methylmalonyl-CoA => (R)-Methylmalonyl-CoA. (R)-Methylmalonyl-CoA <=> (S)-Methylmalonyl-CoA (R02765, EC 5.1.99.1). Catalysed by methylmalonyl-CoA/ethylmalonyl-CoA epimerase: mce (LNB28_12565).
Propanoyl-CoA <=> L-erythro-3-Methylmalyl-CoA. Propanoyl-CoA + Glyoxylate <=> L-erythro-3-Methylmalyl-CoA (R00934, EC 4.1.3.24). Catalysed by malyl-CoA/(S)-citramalyl-CoA lyase: LNB28_12755.
(3S)-Citramalyl-CoA <=> Acetyl-CoA + Pyruvate (R00237, EC 4.1.3.25). Catalysed by malyl-CoA/(S)-citramalyl-CoA lyase: LNB28_12755.
Pyruvate => Phosphoenolpyruvate. ATP + Pyruvate + H2O <=> AMP + Phosphoenolpyruvate + Orthophosphate (R00199, EC 2.7.9.2). Catalysed by pyruvate, water dikinase: ppsA (LNB28_14020).
Acetoacetyl-CoA <=> (R)-3-Hydroxybutanoyl-CoA. (R)-3-Hydroxybutanoyl-CoA + NADP+ <=> Acetoacetyl-CoA + NADPH + H+ (R01977, EC 1.1.1.36). Catalysed by acetoacetyl-CoA reductase: phbB (LNB28_04670).
Crotonoyl-CoA => (2S)-Ethylmalonyl-CoA. (2S)-Ethylmalonyl-CoA + NADP+ <=> Crotonoyl-CoA + CO2 + NADPH + H+ (R09291, EC 1.3.1.85). Catalysed by crotonyl-CoA carboxylase/reductase: ccrA (LNB28_09125).
(2S)-Ethylmalonyl-CoA <=> (2R)-Ethylmalonyl-CoA (R09979, EC 5.1.99.1). Catalysed by methylmalonyl-CoA/ethylmalonyl-CoA epimerase: mce.
(2R)-Ethylmalonyl-CoA <=> (2S)-Methylsuccinyl-CoA (R09292, EC 5.4.99.63). Catalysed by ethylmalonyl-CoA mutase: LNB28_09140.
Pyruvate => Phosphoenolpyruvate. ATP + Pyruvate + Orthophosphate <=> AMP + Phosphoenolpyruvate + Diphosphate (R00206, EC 2.7.9.1). Catalysed by pyruvate, orthophosphate dikinase: ppdK (LNB28_12885).
alpha-D-Glucose 6-phosphate <=> D-Fructose 6-phosphate (R13199, EC 5.3.1.9). Catalysed by glucose-6-phosphate isomerase: pgi (LNB28_17150).
Formylmethanofuran => 5-Formyl-5,6,7,8-tetrahydromethanopterin. Formylmethanofuran + 5,6,7,8-Tetrahydromethanopterin <=> Methanofuran + 5-Formyl-5,6,7,8-tetrahydromethanopterin (R03390, EC 2.3.1.101). Catalysed by formylmethanofuran--tetrahydromethanopterin N-formyltransferase: fhcD (LNB28_16095).
5-Formyl-5,6,7,8-tetrahydromethanopterin <=> 5,10-Methenyltetrahydromethanopterin. 5,10-Methenyltetrahydromethanopterin + H2O <=> 5-Formyl-5,6,7,8-tetrahydromethanopterin + H+ (R03464, EC 3.5.4.27). Catalysed by methenyltetrahydromethanopterin cyclohydrolase: mch (LNB28_11615).
Acetate => Acetyl-CoA. ATP + Acetate + CoA <=> AMP + Diphosphate + Acetyl-CoA (R00235, EC 6.2.1.1). Catalysed by acetyl-CoA synthetase: acs (LNB28_10205).
5,10-Methylenetetrahydrofolate => 5-Methyltetrahydrofolate. 5-Methyltetrahydrofolate + NAD+ <=> 5,10-Methylenetetrahydrofolate + NADH + H+ (R07168, EC 1.5.1.54). Catalysed by methylenetetrahydrofolate reductase (NADH): metF (LNB28_10495).
Citrate <=> Isocitrate (R01324, EC 4.2.1.3). Catalysed by aconitate hydratase A / 2-methylisocitrate dehydratase: acnA (LNB28_09865).
Methane => Methanol. Methane + Hydroquinone + Oxygen <=> Methanol + Quinone + H2O (R09518, EC 1.14.18.3). Catalysed by methane/ammonia monooxygenase subunit B: LNB28_17035; methane/ammonia monooxygenase subunit C: LNB28_02985.
(Z)-But-2-ene-1,2,3-tricarboxylate <=> (2S,3R)-3-Hydroxybutane-1,2,3-tricarboxylate. (2S,3R)-3-Hydroxybutane-1,2,3-tricarboxylate <=> (Z)-But-2-ene-1,2,3-tricarboxylate + H2O (R04425, EC 4.2.1.99). Catalysed by aconitate hydratase A / 2-methylisocitrate dehydratase: acnA.
Pyruvate => Acetyl-CoA. Pyruvate + CoA + NAD+ <=> Acetyl-CoA + CO2 + NADH + H+ (R00209, EC 1.2.1.104). Catalysed by pyruvate dehydrogenase E1 component subunit alpha: pdhA (LNB28_01340); dihydrolipoyl dehydrogenase: lpdA.
2-Oxoglutarate => Succinyl-CoA. 2-Oxoglutarate + CoA + NAD+ <=> Succinyl-CoA + CO2 + NADH + H+ (R08549, EC 1.2.1.105). Catalysed by dihydrolipoyl dehydrogenase: lpdA; 2-oxoglutarate dehydrogenase E2 component (dihydrolipoamide succinyltransferase): odhB.
alpha-D-Glucose 6-phosphate <=> beta-D-Fructose 6-phosphate (R02740, EC 5.3.1.9). Catalysed by glucose-6-phosphate isomerase: pgi.
Formate => CO2. Formate + NAD+ <=> H+ + CO2 + NADH (R00519, EC 1.17.1.9). Catalysed by formate dehydrogenase major subunit: fdhF (LNB28_06235).
Formaldehyde => 5,10-Methylenetetrahydromethanopterin. 5,6,7,8-Tetrahydromethanopterin + Formaldehyde <=> 5,10-Methylenetetrahydromethanopterin + H2O (R08058, EC 4.2.1.147). Catalysed by 5,6,7,8-tetrahydromethanopterin hydro-lyase: fae (LNB28_11595), fae (LNB28_11600), fae (LNB28_13660), fae (LNB28_15475).

Modules complete in this genome
Serine biosynthesis, glycerate-3P => serine (M00020)
Cysteine biosynthesis, serine => cysteine (M00021)
Formaldehyde assimilation, serine pathway (M00346)
Citrate cycle, first carbon oxidation, oxaloacetate => 2-oxoglutarate (M00010)
Citrate cycle, second carbon oxidation, 2-oxoglutarate => oxaloacetate (M00011)
Glycolysis, core module involving three-carbon compounds (M00002)
CAM (Crassulacean acid metabolism), dark (M00168)
CAM (Crassulacean acid metabolism), light (M00169)
